# Cardiolipin Biosynthesis CL(18:4(6Z,9Z,12Z,15Z)/18:2(9Z,12Z)/20:2(11Z,14Z)/18:2(9Z,12Z)) (SMP0219929)

Organism: Homo sapiens
Category: Metabolite Pathway / Metabolic

## Reactions among these elements
1. Dihydroxyacetone phosphate + NADH => Glycerol 3-phosphate + NAD; enzyme: Glycerol-3-phosphate dehydrogenase [NAD(+)], cytoplasmic (GPD1)
2. Stearidonoyl-CoA + Glycerol 3-phosphate => Coenzyme A + LysoPA(18:4(6Z,9Z,12Z,15Z)/0:0); enzyme: Glycerol-3-phosphate acyltransferase (GPAM)

## Proteins
Glycerol-3-phosphate dehydrogenase [NAD(+)], cytoplasmic (GPD1, P21695); 1-Acyl-sn-glycerol-3-phosphate acyltransferase epsilon (AGPAT5, Q9NUQ2); Phosphatidate cytidylyltransferase 2 (CDS2, O95674); CDP-diacylglycerol--glycerol-3-phosphate 3-phosphatidyltransferase, mitochondrial (PGS1, Q32NB8); Phosphatidylglycerophosphatase and protein-tyrosine phosphatase 1 (PTPMT1, Q8WUK0); Cardiolipin synthase (CRLS1, Q9UJA2); Glycerol-3-phosphate acyltransferase

## Genes in the diagram
GPAM

## Metabolites
CDP-DG(20:2(11Z,14Z)/18:2(9Z,12Z)); Coenzyme A; Cytidine monophosphate; Cytidine triphosphate; Dihydroxyacetone phosphate; Glycerol 3-phosphate; Hydrogen Ion; Linoleoyl-CoA; LysoPA(18:4(6Z,9Z,12Z,15Z)/0:0); NAD; NADH; PA(18:4(6Z,9Z,12Z,15Z)/18:2(9Z,12Z)); PG(16:0/16:0); Phosphate; Pyrophosphate; Stearidonoyl-CoA; Water

## Description
Cardiolipin (CL) is an important component of the inner mitochondrial membrane where it constitutes about 20% of the total lipid composition. It is essential for the optimal function of numerous enzymes that are involved in mitochondrial energy metabolism (Wikipedia). Cardiolipin biosynthesis occurs mainly in the mitochondria, but there also exists an alternative synthesis route for CDP-diacylglycerol that takes place in the endoplasmic reticulum. This second route may supplement this pathway. All membrane-localized enzymes are coloured dark green in the image. First, dihydroxyacetone phosphate (or glycerone phosphate) from glycolysis is used by the cytosolic enzyme glycerol-3-phosphate dehydrogenase [NAD(+)] to synthesize sn-glycerol 3-phosphate. Second, the mitochondrial outer membrane enzyme glycerol-3-phosphate acyltransferase esterifies an acyl-group to the sn-1 position of sn-glycerol 3-phosphate to form 1-acyl-sn-glycerol 3-phosphate (lysophosphatidic acid or LPA). Third, the enzyme 1-acyl-sn-glycerol-3-phosphate acyltransferase converts LPA into phosphatidic acid (PA or 1,2-diacyl-sn-glycerol 3-phosphate) by esterifying an acyl-group to the sn-2 position of the glycerol backbone. PA is then transferred to the inner mitochondrial membrane to continue cardiolipin synthesis. Fourth, magnesium-dependent phosphatidate cytidylyltransferase catalyzes the conversion of PA into CDP-diacylglycerol. Fifth, CDP-diacylglycerol--glycerol-3-phosphate 3-phosphatidyltransferase synthesizes phosphatidylglycerophosphate (PGP). Sixth, phosphatidylglycerophosphatase and protein-tyrosine phosphatase dephosphorylates PGP to form phosphatidylglycerol (PG). Last, cardiolipin synthase catalyzes the synthesis of cardiolipin by transferring a phosphatidyl group from a second CDP-diacylglycerol to PG. It requires a divalent metal cation cofactor.

## References
PMID 16678169, PMID 21173190, PMID 22409430, PMID 18238778, PMID 24549054, PMID 7772607, PMID 14702039, PMID 17974005